SRR9205575.asm1 (Gibbons-Lab/2021_microbiome_course_data): Oxidative Phosphorylation
Organism: an organism or community that the file does not name
24 reactions and 35 genes.
The model file names no subsystems; reactions are grouped by the subsystem or pathway that their identifiers have in BiGG, VMH, KEGG or MetaCyc, so a group may be only a fragment of its pathway.

1. ATP synthase (four protons for one ATP) (periplasm), EC 3.6.3.14
   ADP [cytosol] + 4 H+ [periplasm] + Phosphate [cytosol] <-> ATP [cytosol] + H2O [cytosol] + 3 H+ [cytosol]
   Genes: (k141_68_182 and k141_68_189) or (k141_68_189 and k141_68_190)
   MetaNetX MNXR96136

2. Calcium transport via ABC system, EC 3.6.3.8
   ATP [cytosol] + Calcium [extracellular space] + H2O [cytosol] -> ADP [cytosol] + Calcium [cytosol] + H+ [cytosol] + Phosphate [cytosol]
   Genes: k141_57_42
   Rhea 18105, 18106; MetaNetX MNXR96434

3. Ubiquinol   cytochrome c reductase
   2 Ferricytochrome c C42H52FeN8O6S2 [cytosol] + 2 H+ [cytosol] + Ubiquinol-8 [cytosol] -> 2 Ferrocytochrome c C42H53FeN8O6S2 [cytosol] + 2 H+ [periplasm] + Ubiquinone-8 [cytosol]
   MetaNetX MNXR96964

4. Cytochrome oxidase bd (ubiquinol-8: 2 protons)
   2 H+ [cytosol] + 0.5 O2 [cytosol] + Ubiquinol-8 [cytosol] -> H2O [cytosol] + 2 H+ [extracellular space] + Ubiquinone-8 [cytosol]
   Genes: k141_41_109
   MetaNetX MNXR97031

5. Cytochrome oxidase bd (ubiquinol-8: 2 protons) (periplasm)
   2 H+ [cytosol] + 0.5 O2 [cytosol] + Ubiquinol-8 [cytosol] -> H2O [cytosol] + 2 H+ [periplasm] + Ubiquinone-8 [cytosol]
   Genes: k141_41_109
   MetaNetX MNXR97031

6. Hydrogenase (ubiquinone-8: 2 protons) (periplasm)
   Hydrogen [cytosol] + 2 H+ [cytosol] + Ubiquinone-8 [cytosol] -> 2 H+ [periplasm] + Ubiquinol-8 [cytosol]
   Genes: k141_61_21
   Rhea 29059, 29060; MetaNetX MNXR100753

7. L-Lactate dehydrogenase (ubiquinone), EC 1.1.2.3
   L-Lactate + Ubiquinone-8 -> Pyruvate + Ubiquinol-8  (cytosol)
   Genes: k141_24_20
   MetaNetX MNXR101273

8. Pyruvate oxidase
   H2O + Pyruvate + Ubiquinone-8 -> Acetate + CO2 + Ubiquinol-8  (cytosol)
   Genes: k141_69_6
   Rhea 29167, 29168; MetaNetX MNXR103067

9. NADH dehydrogenase (ubiquinone-8 & 3 protons) (periplasm), EC 1.6.5.3
   4 H+ [cytosol] + Nicotinamide adenine dinucleotide - reduced [cytosol] + Ubiquinone-8 [cytosol] -> 3 H+ [periplasm] + Nicotinamide adenine dinucleotide [cytosol] + Ubiquinol-8 [cytosol]
   Genes: (k141_24_280 and k141_61_15 and k141_61_17 and k141_61_19 and k141_61_20 and k141_61_21 and k141_61_22) or (k141_24_280 and k141_61_13 and k141_61_15 and k141_61_17 and k141_61_19 and k141_61_20 and k141_61_21 and k141_61_22) or (k141_24_278 and k141_24_280 and k141_61_13 and k141_61_15 and k141_61_16 and k141_61_17 and k141_61_20 and k141_61_21 and k141_61_22)
   MetaNetX MNXR101864

10. NADH dehydrogenase (demethylmenaquinone-8 & 3 protons) (periplasm), EC 1.6.5.3
   2-Demethylmenaquinone 8 [cytosol] + 4 H+ [cytosol] + Nicotinamide adenine dinucleotide - reduced [cytosol] -> 2-Demethylmenaquinol 8 [cytosol] + 3 H+ [periplasm] + Nicotinamide adenine dinucleotide [cytosol]
   Genes: (k141_24_280 and k141_61_15 and k141_61_17 and k141_61_19 and k141_61_20 and k141_61_21 and k141_61_22) or (k141_24_280 and k141_61_13 and k141_61_15 and k141_61_17 and k141_61_19 and k141_61_20 and k141_61_21 and k141_61_22)
   MetaNetX MNXR101866

11. NADH dehydrogenase (ubiquinone-8 )
   H+ + Nicotinamide adenine dinucleotide - reduced + Ubiquinone-8 -> Nicotinamide adenine dinucleotide + Ubiquinol-8  (cytosol)
   Genes: k141_61_13 or k141_65_11 or (k141_24_278 and k141_24_280 and k141_61_14 and k141_61_15 and k141_61_17 and k141_61_19 and k141_61_20 and k141_61_21)
   Rhea 29107, 29108; MetaNetX MNXR101872

12. NADH dehydrogenase (demethylmenaquinone-8 & 0 protons)
   2-Demethylmenaquinone 8 + H+ + Nicotinamide adenine dinucleotide - reduced -> 2-Demethylmenaquinol 8 + Nicotinamide adenine dinucleotide  (cytosol)
   Genes: k141_65_11 or (k141_24_280 and k141_61_15 and k141_61_17 and k141_61_19 and k141_61_20 and k141_61_21 and k141_61_22) or (k141_24_278 and k141_24_280 and k141_61_14 and k141_61_15 and k141_61_17 and k141_61_19 and k141_61_20 and k141_61_21)
   Rhea 30507, 30508; MetaNetX MNXR101876

13. NAD transhydrogenase, EC 1.6.1.1, 1.6.1.2, 1.6.1.3
   Nicotinamide adenine dinucleotide + Nicotinamide adenine dinucleotide phosphate - reduced -> Nicotinamide adenine dinucleotide - reduced + Nicotinamide adenine dinucleotide phosphate  (cytosol)
   Genes: k141_89_12
   Rhea 11692, 11693; KEGG R00112; MetaNetX MNXR101898

14. Nitrite Reductase (NADH), EC 1.7.1.15, 1.7.1.4
   5 H+ + 3 Nicotinamide adenine dinucleotide - reduced + Nitrite -> 2 H2O + 3 Nicotinamide adenine dinucleotide + Ammonium  (cytosol)
   Genes: k141_44_2
   Rhea 24628, 24629; KEGG R00787; MetaNetX MNXR102062

15. Polyphosphate kinase
   ATP + Phosphate -> ADP + Diphosphate  (cytosol)
   Genes: k141_12_1 or k141_52_61 or k141_68_267

16. Polyphosphate kinase
   ATP + Diphosphate -> ADP + Inorganic triphosphate  (cytosol)
   Genes: k141_12_1 or k141_52_61 or k141_68_267

17. Succinate dehyrdogenase
   Flavin adenine dinucleotide reduced + Ubiquinone-8 -> Flavin adenine dinucleotide oxidized + Ubiquinol-8  (cytosol)
   Genes: k141_69_18
   MetaNetX MNXR104630

18. Succinate dehydrogenase (irreversible)
   Ubiquinone-8 + Succinate -> Fumarate + Ubiquinol-8  (cytosol)
   Genes: k141_92_156 or (k141_92_156 and k141_92_30)
   Rhea 29187, 29188; MetaNetX MNXR99641

19. Thioredoxin reductase (NADPH), EC 1.6.4.5, 1.8.1.9
   H+ + Nicotinamide adenine dinucleotide phosphate - reduced + Oxidized thioredoxin -> Nicotinamide adenine dinucleotide phosphate + Reduced thioredoxin  (cytosol)
   Genes: k141_15_42 or k141_19_54 or k141_66_18 or k141_95_12 or k141_96_63 or k141_9_12 or (k141_15_42 and k141_95_12) or (k141_95_12 and k141_96_63)
   KEGG R02016; MetaNetX MNXR104766

20. Cytochrome oxidase bd (menaquinol-8: 2 protons) (periplasm)
   2 H+ [cytosol] + Menaquinol 8 [cytosol] + 0.5 O2 [cytosol] -> H2O [cytosol] + 2 H+ [periplasm] + Menaquinone 8 [cytosol]
   Genes: k141_41_109 or (k141_33_55 and k141_41_109 and k141_80_10)
   MetaNetX MNXR97032

21. L-Lactate dehydrogenase (menaquinone), EC 1.1.2.3
   L-Lactate + Menaquinone 8 -> Menaquinol 8 + Pyruvate  (cytosol)
   Genes: k141_24_20
   MetaNetX MNXR101275

22. Quinol monooxygenase (menaquinol 8)
   Menaquinol 8 + 2 O2 -> 2 H+ + Menaquinone 8 + 2 Superoxide anion  (cytosol)
   Rhea 29183, 29184; MetaNetX MNXR103393

23. NADH dehydrogenase (menaquinone-8 & 0 protons)
   H+ + Menaquinone 8 + Nicotinamide adenine dinucleotide - reduced -> Menaquinol 8 + Nicotinamide adenine dinucleotide  (cytosol)
   Genes: k141_65_11 or (k141_24_280 and k141_61_15 and k141_61_17 and k141_61_19 and k141_61_20 and k141_61_21 and k141_61_22) or (k141_24_278 and k141_24_280 and k141_61_14 and k141_61_15 and k141_61_17 and k141_61_19 and k141_61_20 and k141_61_21)
   Rhea 29243, 29244; MetaNetX MNXR101863

24. NADH dehydrogenase (menaquinone-8 & 3 protons) (periplasm), EC 1.6.5.3
   4 H+ [cytosol] + Menaquinone 8 [cytosol] + Nicotinamide adenine dinucleotide - reduced [cytosol] -> 3 H+ [periplasm] + Menaquinol 8 [cytosol] + Nicotinamide adenine dinucleotide [cytosol]
   Genes: (k141_24_280 and k141_61_15 and k141_61_17 and k141_61_19 and k141_61_20 and k141_61_21 and k141_61_22) or (k141_24_280 and k141_61_13 and k141_61_15 and k141_61_17 and k141_61_19 and k141_61_20 and k141_61_21 and k141_61_22)
   MetaNetX MNXR101865